N-Oxide Electron Transfer (SMP0461118)

Organism: Campylobacter fetus subsp. fetus 82-40
Category: Metabolite Pathway / Metabolic
Propagated by homology from SMP0001903

Summary:
The pathway can start in various spots. First step in this case starts with NADH interacting with a menaquinone oxidoreductase resulting in the release of a NADH and a hydrogen Ion, at the same time in the inner membrane a menaquinone interacts with 2 electrons and 2 hydrogen ions thus releasing a menaquinol. This allows for 4 hydrogen ions to be transferred from the cytosol to the periplasmic space. The menaquinol then interacts with a trimethylamine N-oxide reductase resulting in the release of 2 hydrogen ion and 2 electrons. At the same time trimethylamine N-oxide and 3 hydrogen ions interact with the enzyme trimethylamine N-oxide reductase resulting in the release of a trimethylamine and a water molecule, this reaction happening in the periplasmic space. The second set of reactions starts with a hydrogen interacting with a menaquinone oxidoreductase resulting in the release of two electrons being released into the inner membrane which then react with with 2 hydrogen ion and a menaquinone to produce a menaquinol. This menaquinol then reacts with a trimethylamine N-oxide reductase following the same steps as mentioned before. The third set of reactions starts with with formate interacting with a formate dehydrogenase-O resulting in a release of carbon dioxide and a hydrogen ion, this releases 2 electrons that interact with a menaquinone and two hydrogen ions. This releases a menaquinol which then reacts with a trimethylamine N-oxide reductase following the same steps as mentioned before